Cardiolipin Biosynthesis CL(10:0/13:0/i-16:0/a-21:0) (SMP0177339, PW179031)

Organism: Homo sapiens
Category: Metabolic

Description:
Cardiolipin (CL) is an important component of the inner mitochondrial membrane where it constitutes about 20% of the total lipid composition. It is essential for the optimal function of numerous enzymes that are involved in mitochondrial energy metabolism (Wikipedia). Cardiolipin biosynthesis occurs mainly in the mitochondria, but there also exists an alternative synthesis route for CDP-diacylglycerol that takes place in the endoplasmic reticulum. This second route may supplement this pathway. All membrane-localized enzymes are coloured dark green in the image. First, dihydroxyacetone phosphate (or glycerone phosphate) from glycolysis is used by the cytosolic enzyme glycerol-3-phosphate dehydrogenase [NAD(+)] to synthesize sn-glycerol 3-phosphate. Second, the mitochondrial outer membrane enzyme glycerol-3-phosphate acyltransferase esterifies an acyl-group to the sn-1 position of sn-glycerol 3-phosphate to form 1-acyl-sn-glycerol 3-phosphate (lysophosphatidic acid or LPA). Third, the enzyme 1-acyl-sn-glycerol-3-phosphate acyltransferase converts LPA into phosphatidic acid (PA or 1,2-diacyl-sn-glycerol 3-phosphate) by esterifying an acyl-group to the sn-2 position of the glycerol backbone. PA is then transferred to the inner mitochondrial membrane to continue cardiolipin synthesis. Fourth, magnesium-dependent phosphatidate cytidylyltransferase catalyzes the conversion of PA into CDP-diacylglycerol. Fifth, CDP-diacylglycerol--glycerol-3-phosphate 3-phosphatidyltransferase synthesizes phosphatidylglycerophosphate (PGP). Sixth, phosphatidylglycerophosphatase and protein-tyrosine phosphatase dephosphorylates PGP to form phosphatidylglycerol (PG). Last, cardiolipin synthase catalyzes the synthesis of cardiolipin by transferring a phosphatidyl group from a second CDP-diacylglycerol to PG. It requires a divalent metal cation cofactor.

Reactions among these elements:
1. Dihydroxyacetone phosphate + NADH => Glycerol 3-phosphate + NAD; enzyme: Glycerol-3-phosphate dehydrogenase [NAD(+)], cytoplasmic (GPD1)
2. Decanoyl-CoA + Glycerol 3-phosphate => Coenzyme A + LysoPA(10:0/0:0); enzyme: Glycerol-3-phosphate acyltransferase (GPAM), glycerol-3-phosphate acyltransferase
3. LysoPA(10:0/0:0) + Tridecanoyl-CoA => Coenzyme A + PA(10:0/13:0); enzyme: 1-Acyl-sn-glycerol-3-phosphate acyltransferase epsilon

Proteins:
Glycerol-3-phosphate dehydrogenase [NAD(+)], cytoplasmic (GPD1, P21695); 1-Acyl-sn-glycerol-3-phosphate acyltransferase epsilon (AGPAT5, Q9NUQ2); Phosphatidate cytidylyltransferase 2 (CDS2, O95674); CDP-diacylglycerol--glycerol-3-phosphate 3-phosphatidyltransferase, mitochondrial (PGS1, Q32NB8); Phosphatidylglycerophosphatase and protein-tyrosine phosphatase 1 (PTPMT1, Q8WUK0); Cardiolipin synthase (CRLS1, Q9UJA2); Glycerol-3-phosphate acyltransferase

Genes in the diagram:
GPAM

Metabolites:
CDP-DG(i-16:0/a-21:0); Coenzyme A; Cytidine monophosphate; Cytidine triphosphate; Decanoyl-CoA; Dihydroxyacetone phosphate; Glycerol 3-phosphate; Hydrogen Ion; LysoPA(10:0/0:0); NAD; NADH; PA(10:0/13:0); PG(16:0/16:0); Phosphate; Pyrophosphate; Tridecanoyl-CoA; Water

References:
PMID 16678169, PMID 21173190, PMID 22409430, PMID 18238778, PMID 16460752, PMID 24549054, PMID 7772607, PMID 14702039, PMID 17974005